Terpenoid backbone biosynthesis - Campylobacter jejuni RM1221
KEGG pathway cjr00900
Organism: Campylobacter jejuni RM1221 (Prokaryotes > Bacteria > Campylobacterota > Campylobacter)
Projected from a reference pathway through KEGG orthologs, so not all of it need apply to this organism.
Class: Metabolism > Metabolism of terpenoids and polyketides

## C5 isoprenoid biosynthesis, non-mevalonate pathway (module M00096, partly present)
(1) D-Glyceraldehyde 3-phosphate + Pyruvate <=> 1-Deoxy-D-xylulose 5-phosphate. Pyruvate + D-Glyceraldehyde 3-phosphate <=> 1-Deoxy-D-xylulose 5-phosphate + CO2 (R05636, EC 2.2.1.7). Catalysed by 1-deoxy-D-xylulose-5-phosphate synthase: dxs (CJE0366).
(2) 1-Deoxy-D-xylulose 5-phosphate => 2-C-Methyl-D-erythritol 4-phosphate. 2-C-Methyl-D-erythritol 4-phosphate + NADP+ <=> 1-Deoxy-D-xylulose 5-phosphate + NADPH + H+ (R05688, EC 1.1.1.267). Catalysed by 1-deoxy-D-xylulose-5-phosphate reductoisomerase: dxr (CJE1535).
(3) 2-C-Methyl-D-erythritol 4-phosphate => 4-(Cytidine 5'-diphospho)-2-C-methyl-D-erythritol. 2-C-Methyl-D-erythritol 4-phosphate + CTP <=> 4-(Cytidine 5'-diphospho)-2-C-methyl-D-erythritol + Diphosphate (R05633, EC 2.7.7.60). Catalysed by 2-C-methyl-D-erythritol 4-phosphate cytidylyltransferase / 2-C-methyl-D-erythritol 2,4-cyclodiphosphate synthase: CJE1779.
(4) 4-(Cytidine 5'-diphospho)-2-C-methyl-D-erythritol => 2-Phospho-4-(cytidine 5'-diphospho)-2-C-methyl-D-erythritol. 4-(Cytidine 5'-diphospho)-2-C-methyl-D-erythritol + ATP <=> 2-Phospho-4-(cytidine 5'-diphospho)-2-C-methyl-D-erythritol + ADP (R05634, EC 2.7.1.148). Catalysed by 4-diphosphocytidyl-2-C-methyl-D-erythritol kinase: ispE (CJE1247).
(5) 2-Phospho-4-(cytidine 5'-diphospho)-2-C-methyl-D-erythritol => 2-C-Methyl-D-erythritol 2,4-cyclodiphosphate. 2-Phospho-4-(cytidine 5'-diphospho)-2-C-methyl-D-erythritol <=> 2-C-Methyl-D-erythritol 2,4-cyclodiphosphate + CMP (R05637, EC 4.6.1.12). Catalysed by 2-C-methyl-D-erythritol 4-phosphate cytidylyltransferase / 2-C-methyl-D-erythritol 2,4-cyclodiphosphate synthase: CJE1779.
(6) 2-C-Methyl-D-erythritol 2,4-cyclodiphosphate => 1-Hydroxy-2-methyl-2-butenyl 4-diphosphate. 2-C-Methyl-D-erythritol 2,4-cyclodiphosphate + 2 Reduced ferredoxin <=> 1-Hydroxy-2-methyl-2-butenyl 4-diphosphate + H2O + 2 Oxidized ferredoxin (R08689, EC 1.17.7.1). Catalysed by (E)-4-hydroxy-3-methylbut-2-enyl-diphosphate synthase: ispG (CJE0785). Alternatively: 1-Hydroxy-2-methyl-2-butenyl 4-diphosphate + H2O + Oxidized flavodoxin <=> 2-C-Methyl-D-erythritol 2,4-cyclodiphosphate + Reduced flavodoxin (R10859, EC 1.17.7.3). Catalysed by (E)-4-hydroxy-3-methylbut-2-enyl-diphosphate synthase: ispG.
(7) 1-Hydroxy-2-methyl-2-butenyl 4-diphosphate => Isopentenyl diphosphate. 1-Hydroxy-2-methyl-2-butenyl 4-diphosphate + 2 Reduced ferredoxin + 2 H+ <=> Isopentenyl diphosphate + 2 Oxidized ferredoxin + H2O (R05884, EC 1.17.7.4). Catalysed by 4-hydroxy-3-methylbut-2-en-1-yl diphosphate reductase: ispH (CJE0973).
(8) Isopentenyl diphosphate <=> Dimethylallyl diphosphate. Reaction R01123. No gene is listed for this step.

## C10-C20 isoprenoid biosynthesis, bacteria (module M00364, partly present)
(1) Dimethylallyl diphosphate + Isopentenyl diphosphate => Geranyl diphosphate. Dimethylallyl diphosphate + Isopentenyl diphosphate <=> Diphosphate + Geranyl diphosphate (R01658, EC 2.5.1.1). Catalysed by geranylgeranyl diphosphate synthase, type II: ispA (CJE1816).
(2) Geranyl diphosphate + Isopentenyl diphosphate => trans,trans-Farnesyl diphosphate. Geranyl diphosphate + Isopentenyl diphosphate <=> Diphosphate + trans,trans-Farnesyl diphosphate (R02003, EC 2.5.1.10). Catalysed by geranylgeranyl diphosphate synthase, type II: ispA.
(3) trans,trans-Farnesyl diphosphate + Isopentenyl diphosphate => Geranylgeranyl diphosphate. trans,trans-Farnesyl diphosphate + Isopentenyl diphosphate <=> Diphosphate + Geranylgeranyl diphosphate (R02061, EC 2.5.1.29). Catalysed by geranylgeranyl diphosphate synthase, type II: ispA.

## Further reactions
* trans-Anhydromevalonate 5-phosphate => Isopentenyl phosphate. trans-Anhydromevalonate 5-phosphate <=> Isopentenyl phosphate + CO2 (R12895, EC 4.1.1.126). Catalysed by flavin prenyltransferase: CJE0859.
* 1-Hydroxy-2-methyl-2-butenyl 4-diphosphate => Dimethylallyl diphosphate. Dimethylallyl diphosphate + 2 Oxidized ferredoxin + H2O <=> 1-Hydroxy-2-methyl-2-butenyl 4-diphosphate + 2 Reduced ferredoxin + 2 H+ (R08210, EC 1.17.7.4). Catalysed by 4-hydroxy-3-methylbut-2-en-1-yl diphosphate reductase: ispH.
* trans,trans-Farnesyl diphosphate => di-trans,poly-cis-Undecaprenyl diphosphate. trans,trans-Farnesyl diphosphate + 8 Isopentenyl diphosphate <=> di-trans,poly-cis-Undecaprenyl diphosphate + 8 Diphosphate (R06447, EC 2.5.1.31). Catalysed by undecaprenyl diphosphate synthase: uppS (CJE0911).
* trans,trans-Farnesyl diphosphate => all-trans-Octaprenyl diphosphate. trans,trans-Farnesyl diphosphate + 5 Isopentenyl diphosphate <=> all-trans-Octaprenyl diphosphate + 5 Diphosphate (R09248, EC 2.5.1.90). Catalysed by octaprenyl-diphosphate synthase: CJE0645.
